Mycobacterium_tuberculosis_H37Rv_SEED_model (yw595/SEED): Nicotinate and nicotinamide metabolism
Organism: Mycobacterium tuberculosis H37Rv
12 reactions and 10 genes.
The model file names no subsystems; reactions are grouped by the subsystem or pathway that their identifiers have in BiGG, VMH, KEGG or MetaCyc, so a group may be only a fragment of its pathway.

1. N-Ribosylnicotinamide:orthophosphate ribosyltransferase, EC 2.4.2.1
   Phosphate + N-Ribosylnicotinamide <-> Nicotinamide + Ribose 1-phosphate  (cytosol)
   Genes: peg.3310

2. Nicotinate D-ribonucleoside:orthophosphate ribosyltransferase, EC 2.4.2.1
   Phosphate + Nicotinate D-ribonucleoside <-> Niacin + Ribose 1-phosphate  (cytosol)
   Genes: peg.3310

3. Nicotinate D-ribonucleotide:pyrophosphate phosphoribosyltransferase, EC 2.4.2.11
   PPi + Nicotinate ribonucleotide <-> H+ + PRPP + Niacin  (cytosol)
   Genes: (peg.573) or (peg.1332)

4. Nicotinate-nucleotide:pyrophosphate phosphoribosyltransferase, EC 2.4.2.19
   2 H+ + PRPP + Quinolinate -> CO2 + PPi + Nicotinate ribonucleotide  (cytosol)
   Genes: peg.1598

5. ATP:nicotinamide-nucleotide adenylyltransferase, EC 2.7.7.18
   ATP + Nicotinate ribonucleotide <-> PPi + Deamido-NAD  (cytosol)
   Genes: peg.2423

6. Deamino-NAD+:ammonia ligase (AMP-forming), EC 6.3.1.5, 6.3.5.1
   ATP + NH3 + Deamido-NAD -> NAD + PPi + AMP  (cytosol)
   Genes: peg.2440

7. Deamido-NAD+:L-glutamine amido-ligase (AMP-forming), EC 6.3.5.1
   H2O + ATP + L-Glutamine + Deamido-NAD -> NAD + PPi + AMP + L-Glutamate  (cytosol)
   Genes: peg.2440

8. ATP:N-ribosylnicotinamide 5'-phosphotransferase, EC 2.7.1.22
   ATP + N-Ribosylnicotinamide <-> ADP + Nicotinamide ribonucleotide  (cytosol)
   Genes: peg.212

9. ATP:nicotinamide-nucleotide adenylyltransferase, EC 2.7.7.18
   ATP + Nicotinamide ribonucleotide <-> NAD + PPi  (cytosol)
   Genes: peg.212

10. L-aspartate oxidase, EC 1.4.3.16
   O2 + L-Aspartate -> H2O2 + H+ + Iminoaspartate  (cytosol)
   Genes: peg.1597

11. quinolinate synthase, EC 2.5.1.72
   Glycerone-phosphate + Iminoaspartate -> 2 H2O + Phosphate + H+ + Quinolinate  (cytosol)
   Genes: peg.1596

12. ATP:NAD+ 2'-phosphotransferase, EC 2.7.1.23
   ATP + NAD <-> NADP + ADP  (cytosol)
   Genes: peg.1697

Genes: peg.573, peg.1332, peg.3310, peg.1596, peg.212, peg.1598, peg.2440, peg.1597, peg.1697, peg.2423